C_comes_ATCC27758 (cumbof/muODE): L-tyrosine degradation V (Stickland reaction)
Organism: an organism or community that the file does not name
12 reactions and 2 genes.

reaction | equation | compartment | EC | gene rule | PMID
rxn11208_c0: methionine aminotransferase | L-Tyrosine + 4-methylthio 2-oxobutyrate <-> L-Methionine + p-hydroxyphenylpyruvate | cytosol | 2.6.1.1, 2.6.1.57, 2.6.1.5, 2.6.1.27 | NZ_DS499516_1_95 or NZ_DS499539_1_54 | -
rxn05108_c0: 2-keto-4-methylthiobutyrate transamination | L-Glutamate + 4-methylthio 2-oxobutyrate <-> 2-Oxoglutarate + L-Methionine | cytosol | 2.6.1.1, 2.6.1.57, 2.6.1.27 | NZ_DS499516_1_95 or NZ_DS499539_1_54 | -
rxn00260_c0: L-Aspartate:2-oxoglutarate aminotransferase | 2-Oxoglutarate + L-Aspartate <-> L-Glutamate + Oxaloacetate | cytosol | 2.6.1.1, 2.6.1.57, 2.6.1.27 | NZ_DS499516_1_95 or NZ_DS499539_1_54 | -
rxn00483_c0: L-Tryptophan:2-oxoglutarate aminotransferase | 2-Oxoglutarate + L-Tryptophan <-> L-Glutamate + Indolepyruvate | cytosol | 2.6.1.1, 2.6.1.57, 2.6.1.27 | NZ_DS499516_1_95 or NZ_DS499539_1_54 | -
rxn00493_c0: L-Phenylalanine:2-oxoglutarate aminotransferase | 2-Oxoglutarate + L-Phenylalanine <-> L-Glutamate + Phenylpyruvate | cytosol | 2.6.1.1, 2.6.1.57, 2.6.1.27 | NZ_DS499516_1_95 or NZ_DS499539_1_54 | -
rxn00527_c0: L-Tyrosine:2-oxoglutarate aminotransferase | 2-Oxoglutarate + L-Tyrosine <-> L-Glutamate + p-hydroxyphenylpyruvate | cytosol | 2.6.1.1, 2.6.1.57, 2.6.1.27 | NZ_DS499516_1_95 or NZ_DS499539_1_54 | -
rxn00647_c0: L-Cysteine:2-oxoglutarate aminotransferase | 2-Oxoglutarate + L-Cysteine <-> L-Glutamate + Mercaptopyruvate | cytosol | 2.6.1.1, 2.6.1.57, 2.6.1.27 | NZ_DS499516_1_95 or NZ_DS499539_1_54 | -
rxn01757_c0: L-Cysteate:2-oxoglutarate aminotransferase | 2-Oxoglutarate + L-Cysteate <-> L-Glutamate + 3-Sulfopyruvate | cytosol | 2.6.1.1, 2.6.1.57, 2.6.1.27 | NZ_DS499516_1_95 or NZ_DS499539_1_54 | -
rxn01906_c0: 3-Sulfino-L-alanine:2-oxoglutarate aminotransferase | 2-Oxoglutarate + 3-Sulfinoalanine <-> L-Glutamate + 3-Sulfinopyruvate | cytosol | 2.6.1.1, 2.6.1.57, 2.6.1.27 | NZ_DS499516_1_95 or NZ_DS499539_1_54 | -
rxn01947_c0: 5-Hydroxy-L-tryptophan:2-oxoglutarate aminotransferase | 2-Oxoglutarate + 5-Hydroxy-L-tryptophan <-> L-Glutamate + 5-Hydroxyindolepyruvate | cytosol | 2.6.1.1, 2.6.1.57, 2.6.1.27 | NZ_DS499516_1_95 or NZ_DS499539_1_54 | -
rxn15507_c0: L-erythro-4-Hydroxyglutamate:2-oxoglutarate aminotransferase | 2-Oxoglutarate + (2S,4R)-2-amino-4-hydroxypentanedioate <-> L-Glutamate + (2R)-2-hydroxy-4-oxopentanedioate | cytosol | 2.6.1.1, 2.6.1.57, 2.6.1.27 | NZ_DS499516_1_95 or NZ_DS499539_1_54 | -
rxn01270_c0: L-arogenate:2-oxoglutarate aminotransferase | Oxaloacetate + Pretyrosine <-> L-Aspartate + Prephenate | cytosol | 2.6.1.1, 2.6.1.57, 2.6.1.27 | NZ_DS499516_1_95 or NZ_DS499539_1_54 | -

Genes: NZ_DS499516_1_95, NZ_DS499539_1_54